A. balhimycina genome-scale model (Fxe/biomodels): Aminosugars metabolism
Organism: an organism or community that the file does not name
9 reactions and 9 genes.

1. glutamine-fructose-6-phosphate transaminase (194), EC 2.6.1.16
   F6P + GLN → GA6P + GLU  (cytoplasm)
   Genes: Contig1830.orf7

2. N-acetylglucosamine-6-phosphate deacetylase (197), EC 3.5.1.25
   NAGA6P ⇌ AC + GA6P  (cytoplasm)
   Genes: Contig2070.orf8

3. glutamine-fructose-6-phosphate transaminase (195), EC 2.6.1.16
   F6P + GLN → GA6P + GLU  (cytoplasm)
   Genes: Contig2126.orf23

4. phosphoacetylglucosamine mutase (200), EC 5.4.2.3
   NAGA6P ⇌ NAGA1P  (cytoplasm)
   Genes: G_0001

5. UDP-N-acetylglucosamine diphosphorylase (196), EC 2.7.7.23
   NAGA1P + UTP ⇌ PPI + UDPNAGLU  (cytoplasm)
   Genes: Contig2043.orf13

6. UDP-N-acetylglucosamine 1-carboxyvinyltransferase (193), EC 2.5.1.7
   PEP + UDPNAGLU → PI + UDPNACVG  (cytoplasm)
   Genes: Contig2122.orf25

7. UDP-N-acetylmuramate dehydrogenase (192), EC 1.1.1.158
   NADP + UDPNACVG → NADPH + UDPNAM  (cytoplasm)
   Genes: Contig1893.orf1

8. UDP-N-acetylglucosamine 2-epimerase (198), EC 5.1.3.14
   UDPNAGLU ⇌ UDPNAMAN  (cytoplasm)
   Genes: Contig1661.orf2

9. UDP-N-acetylglucosamine 2-epimerase (199), EC 5.1.3.14
   UDPNAGLU ⇌ UDPNAMAN  (cytoplasm)
   Genes: Contig2091.orf18

Genes: Contig1893.orf1, Contig2122.orf25, Contig1830.orf7, Contig2126.orf23, Contig2043.orf13, Contig2070.orf8, Contig1661.orf2, Contig2091.orf18, G_0001